One subsystem of Lactobacillus plantarum strain FlyG2.1.8 (Tjmoutinho/Lactobacillus), a genome-scale metabolic model of Lactiplantibacillus plantarum: 4 reactions and 6 genes.
The model file names no subsystems; reactions are grouped by the subsystem or pathway that their identifiers have in BiGG, VMH, KEGG or MetaCyc, so a group may be only a fragment of its pathway.

1. Palmitoyl-CoA:retinol O-acyltransferase, EC 2.3.1.76
   Palmitoyl-CoA + Retinol ⇌ CoA + Retinol palmitate  (cytosol)
   Genes: 1590_._603_._peg_._2050

2. Acyl-CoA:retinol O-acyltransferase, EC 2.3.1.76
   Retinol + Acyl-CoA ⇌ CoA + H+ + Retinyl ester  (cytosol)
   Genes: 1590_._603_._peg_._2050

3. Retinol:NAD+ oxidoreductase, EC 1.1.1.1, 1.1.1.105
   NAD + Retinol ⇌ NADH + H+ + Retinal  (cytosol)
   Genes: 1590_._603_._peg_._1268 or 1590_._603_._peg_._1583 or 1590_._603_._peg_._2345 or 1590_._603_._peg_._2513 or 1590_._603_._peg_._369

4. Palmitoyl-CoA:retinol O-acyltransferase, EC 2.3.1.76
   Palmitoyl-CoA + 11-cis-Retinol ⇌ CoA + 11-cis-Retinyl palmitate  (cytosol)
   Genes: 1590_._603_._peg_._2050

Genes: 1590_._603_._peg_._2050, 1590_._603_._peg_._1268, 1590_._603_._peg_._1583, 1590_._603_._peg_._2345, 1590_._603_._peg_._2513, 1590_._603_._peg_._369

Subsystem: Retinol metabolism